Carbohydrate Metabolism in an organism or community that the file does not name
Subsystem of SRR9220487.asm1 (Gibbons-Lab/2021_microbiome_course_data), a genome-scale metabolic model of an organism or community that the file does not name. It holds 10 reactions and 8 genes.
The model file names no subsystems; reactions are grouped by the subsystem or pathway that their identifiers have in BiGG, VMH, KEGG or MetaCyc, so a group may be only a fragment of its pathway.

- H2O + Lactose-6-phosphate <=> D-Galactose 6-phosphate + Beta-D-Glucose in the cytosol. 6-phospho-beta-galactosidase, encoded by k141_153_57.
- ATP + Beta-D-Glucose => ADP + Beta D glucose 6 phosphate + H+ in the cytosol. ATP D-glucose 6-phosphotransferase, encoded by k141_110_9.
- Arbutin 6-phosphate + H2O => Beta D glucose 6 phosphate + Hydroquinone in the cytosol. Arbutin 6-phosphate glucohydrolase, encoded by k141_64_65.
- Acetate + ATP => Acetyl adenylate + Diphosphate in the cytosol. Acetate CoA ligase AMP-forming, encoded by k141_149_96.
- Acetyl adenylate + Coenzyme A <=> Acetyl-CoA + AMP in the cytosol. Acetyl adenylate CoA ligase AMP-forming, encoded by k141_149_96.
- ATP + D-Glucose => ADP + D-Glucose 6-phosphate + H+ in the cytosol. Hexokinase (D-glucose:ATP), encoded by k141_110_9.
- ATP + D-Fructose => ADP + D-Fructose 6-phosphate + H+ in the cytosol. Hexokinase (D-fructose:ATP), encoded by k141_109_117.
- ATP + Deamino-NAD+ + Ammonium => AMP + Nicotinamide adenine dinucleotide + Diphosphate + H+ in the cytosol. NAD synthase (nh3), encoded by k141_149_159.
- ATP + D-Ribose => ADP + Alpha-D-Ribose 5-phosphate + H+ in the cytosol. Ribokinase reversible, encoded by k141_79_91.
- ATP + D-Tagatose 6-phosphate => ADP + D-Tagatose 1,6-biphosphate + H+ in the cytosol. Tagatose-6-phosphate kinase, encoded by k141_109_119.